One subsystem of AGORA2 Escherichia coli P0305260 12, a genome-scale metabolic model of Escherichia coli P0305260 12, version 2.01: 11 reactions and 13 genes.

1. Acetyl Coenzyme A C-Acetyltransferase, EC 2.3.1.9
   2 Acetyl-CoA ⇌ Acetoacetyl-CoA + Coenzyme A  (cytosol)
   Genes: (ECP030526012_RS20675 or ECP030526012_RS13005 or ECP030526012_RS12385) or (ECP030526012_RS13005 or ECP030526012_RS12385 or ECP030526012_RS15415 or ECP030526012_RS20675)

2. anthranilate synthase, EC 4.1.3.27
   chorismate + L-glutamine → anthranilate + L-glutamate + proton + Pyruvate  (cytosol)
   Genes: 1116086.3.1402_1.peg

3. anthranilate phosphoribosyltransferase, EC 2.4.2.18
   anthranilate + 5-Phospho-alpha-D-ribose 1-diphosphate → Diphosphate + N-(5-Phospho-D-ribosyl)anthranilate  (cytosol)
   Genes: 1116086.3.1401_5.peg

4. phosphoribosylanthranilate isomerase, EC 5.3.1.24
   N-(5-Phospho-D-ribosyl)anthranilate ⇌ 1-(2-Carboxyphenylamino)-1-deoxy-D-ribulose 5-phosphate  (cytosol)
   Genes: 1116086.3.1400_9_6.peg

5. indole-3-glycerol-phosphate synthase, EC 4.1.1.48
   1-(2-Carboxyphenylamino)-1-deoxy-D-ribulose 5-phosphate + proton → C-(3-Indolyl)-glycerol 3-phosphate + Carbon dioxide + Water  (cytosol)
   Genes: 1116086.3.1400_9_6.peg

6. tryptophan synthase (indoleglycerol phosphate), EC 4.2.1.20
   C-(3-Indolyl)-glycerol 3-phosphate + L-serine → Glyceraldehyde 3-phosphate + Water + L-tryptophan  (cytosol)
   Genes: 1116086.3.1398_10.peg or 1116086.3.1399_11.peg

7. (1S,2R)-1-C-(indol-3-yl)glycerol 3-phosphate, EC 4.2.1.20
   C-(3-Indolyl)-glycerol 3-phosphate ⇌ Glyceraldehyde 3-phosphate + Indole  (cytosol)
   Genes: ECP030526012_RS07135 and ECP030526012_RS07140

8. tryptophan synthase (indole), EC 4.2.1.122, 4.2.1.20
   Indole + L-serine → Water + L-tryptophan  (cytosol)
   Genes: ECP030526012_RS07140 and ECP030526012_RS07135

9. Tryptophan 2-monooxygenase, EC 1.13.12.3
   O2 + L-tryptophan → Carbon dioxide + Water + Indole-3-acetamide  (cytosol)

10. Tryptophanase (L-tryptophan) irreversible
   Water + L-tryptophan → Indole + Ammonium + Pyruvate  (cytosol)

11. anthranilate synthase 2, EC 4.1.3.27
   chorismate + Ammonium → anthranilate + Water + proton + Pyruvate  (cytosol)
   Genes: ECP030526012_RS07155 and ECP030526012_RS07150

Genes: ECP030526012_RS20675, ECP030526012_RS13005, ECP030526012_RS12385, ECP030526012_RS15415, 1116086.3.1401_5.peg, 1116086.3.1402_1.peg, ECP030526012_RS07155, ECP030526012_RS07150, 1116086.3.1400_9_6.peg, 1116086.3.1398_10.peg, 1116086.3.1399_11.peg, ECP030526012_RS07140, ECP030526012_RS07135

Subsystem: Tryptophan metabolism